One subsystem of AGORA2 Staphylococcus aureus subsp aureus CIG1165, a genome-scale metabolic model of Staphylococcus aureus subsp aureus CIG1165, version 2.01: 5 reactions and 5 genes.

1. acetolactate decarboxylase, EC 4.1.1.5
   (S)-2-Acetolactate + H+ => (R)-Acetoin + CO2  (cytosol)
   Genes: DH41_RS04690 or DH41_RS06600

2. acetoin dehydrogenase complex, EC 2.3.1.190
   (R)-Acetoin + CoA + NAD+ <=> Acetaldehyde + Acetyl-CoA + H+ + NADH  (cytosol)

3. R R butanediol dehydrogenase, EC 1.1.1.4
   R R 2 3 Butanediol + NAD+ <=> (R)-Acetoin + H+ + NADH  (cytosol)
   Genes: DH41_RS07705

4. acyl-CoA dehydrogenase (butanoyl-CoA), EC 1.3.8.1
   crotonoyl-CoA(4-) + H+ + NADH <=> Butanoyl-CoA + NAD+  (cytosol)
   Genes: DH41_RS05070 or DH41_RS07940

5. acyl-CoA dehydrogenase (hexanoyl-CoA), EC 1.3.8.1
   H+ + trans-Hex-2-enoyl-CoA + NADH <=> Hexanoyl-CoA (n-C6:0CoA) + NAD+  (cytosol)
   Genes: DH41_RS05070 or DH41_RS07940

Genes: DH41_RS04690, DH41_RS06600, DH41_RS05070, DH41_RS07940, DH41_RS07705

Subsystem: Butanoate metabolism